EMBL GEMs Weissella koreensis KACC 15510: Inorganic Ion Transport and Metabolism
Organism: Weissella koreensis KACC 15510
20 reactions and 9 genes.
The model file names no subsystems; reactions are grouped by the subsystem or pathway that their identifiers have in BiGG, VMH, KEGG or MetaCyc, so a group may be only a fragment of its pathway.

1. Chloride transport out via proton antiport (2:1) (periplasm)
   H+ [cytosol] + 2 Chloride [periplasm] => 2 Chloride [cytosol] + H+ [periplasm]
   Genes: WKK_RS03455 [WP_006846129_1]

2. Copper (Cu+2) ABC transporter (periplasm), EC 3.6.3.4
   ATP [cytosol] + Cu2+ [cytosol] + H2O [cytosol] => ADP [cytosol] + H+ [cytosol] + Phosphate [cytosol] + Cu2+ [periplasm]
   Genes: WKK_RS00230 [WP_013989082_1]

3. Iron (II) transport via ABC system (periplasm)
   ATP [cytosol] + H2O [cytosol] + Fe2+ [periplasm] => ADP [cytosol] + Fe2+ [cytosol] + H+ [cytosol] + Phosphate [cytosol]
   Genes: era [WP_013989765_1]

4. Hydrogen sulfide oxidation
   Hydrogen sulfide + 2 O2 => 2 H+ + Sulfate  (cytosol)

5. Potassium transport out via proton antiport (periplasm)
   Potassium [cytosol] + H+ [periplasm] => H+ [cytosol] + Potassium [periplasm]
   Genes: WKK_RS01475 [WP_006845746_1]

6. Magnesium (Mg+2) transport in/out via proton antiport (periplasm)
   2 H+ [cytosol] + Magnesium [periplasm] <=> Magnesium [cytosol] + 2 H+ [periplasm]

7. Magnesium (Mg+2) ABC transporter (ubtake, periplasm), EC 3.6.3.2
   ATP [cytosol] + H2O [cytosol] + Magnesium [periplasm] => ADP [cytosol] + H+ [cytosol] + Magnesium [cytosol] + Phosphate [cytosol]
   Genes: WKK_RS03725 [WP_006846187_1] or WKK_RS05045 [WP_013989670_1]

8. Manganese (Mn+2) transport out via proton antiport (periplasm)
   Mn2+ [cytosol] + H+ [periplasm] => H+ [cytosol] + Mn2+ [periplasm]
   Genes: WKK_RS01760 [WP_013989255_1]

9. Sodium transport out via proton antiport (cytoplasm to periplasm)
   Sodium [cytosol] + H+ [periplasm] => H+ [cytosol] + Sodium [periplasm]
   Genes: WKK_RS01475 [WP_006845746_1] or WKK_RS05420 [WP_013989707_1]

10. Ammonia reversible transport (periplasm)
   Ammonium [periplasm] <=> Ammonium [cytosol]
   Genes: none (spontaneous)

11. Phosphate reversible transport via symport (periplasm)
   H+ [periplasm] + Phosphate [periplasm] <=> H+ [cytosol] + Phosphate [cytosol]

12. Cadmium (Cd+2) transport out via proton antiport (periplasm)
   Cadmium [cytosol] + H+ [periplasm] => H+ [cytosol] + Cadmium [periplasm]
   Genes: WKK_RS01760 [WP_013989255_1]

13. Cadmium (+2) transport in via permease (no H+)
   Cadmium [periplasm] => Cadmium [cytosol]

14. Cobalt (Co+2) transport out via proton antiport (periplasm)
   Co2+ [cytosol] + H+ [periplasm] => H+ [cytosol] + Co2+ [periplasm]
   Genes: WKK_RS01760 [WP_013989255_1]

15. Cobalt transport in via permease (no H+)
   Co2+ [periplasm] => Co2+ [cytosol]

16. Nickle (Ni+2) transport out via proton antiport (periplasm)
   Nickel [cytosol] + H+ [periplasm] => H+ [cytosol] + Nickel [periplasm]
   Genes: WKK_RS01760 [WP_013989255_1]

17. Nickel (+2) transport in via permease (no H+)
   Nickel [periplasm] => Nickel [cytosol]

18. Zinc (Zn+2) ABC transporter, efflux (periplasm), EC 3.6.3.5
   ATP [cytosol] + H2O [cytosol] + Zinc [cytosol] => ADP [cytosol] + H+ [cytosol] + Phosphate [cytosol] + Zinc [periplasm]
   Genes: WKK_RS00050 [WP_013989052_1]

19. Zinc transport in via permease (no H+)
   Zinc [periplasm] => Zinc [cytosol]

20. Zinc (Zn+2) transport out via proton antiport (periplasm)
   Zinc [cytosol] + H+ [periplasm] => H+ [cytosol] + Zinc [periplasm]
   Genes: WKK_RS01760 [WP_013989255_1]